One subsystem of KBase model GCF_000177615.2, a genome-scale metabolic model of Candidatus Protofrankia datiscae: 3 reactions and 13 genes.
The model file names no subsystems; reactions are grouped by the subsystem or pathway that their identifiers have in BiGG, VMH, KEGG or MetaCyc, so a group may be only a fragment of its pathway.

1. ATP:glycerol 3-phosphotransferase, EC 2.7.1.30
   ATP + Glycerol <=> ADP + H+ + Glycerol-3-phosphate  (cytosol)
   Genes: FSYMDG_RS06610
   KEGG R00847

2. Glycerol:NAD+ oxidoreductase, EC 1.1.1.-, 1.1.1.1, 1.1.1.21
   NAD + Glycerol <=> NADH + H+ + D-Glyceraldehyde  (cytosol)
   Genes: FSYMDG_RS02885 and FSYMDG_RS09800 and FSYMDG_RS00665 and FSYMDG_RS04840 and FSYMDG_RS12385
   KEGG R01036

3. D-Glyceraldehyde:NAD+ oxidoreductase, EC 1.2.1.3
   H2O + NAD + D-Glyceraldehyde => NADH + 2 H+ + Glycerate  (cytosol)
   Genes: FSYMDG_RS17195 and FSYMDG_RS04235 and FSYMDG_RS09925 and FSYMDG_RS13365 and FSYMDG_RS09190 and FSYMDG_RS10160 and FSYMDG_RS07030
   KEGG R01752

Subsystem: Glycerolipid metabolism